One subsystem of 2702.442 (emmamglass/bacterialvaginosis_interactions), a genome-scale metabolic model of Gardnerella vaginalis: 13 reactions and 20 genes.
The model file names no subsystems; reactions are grouped by the subsystem or pathway that their identifiers have in BiGG, VMH, KEGG or MetaCyc, so a group may be only a fragment of its pathway.
Gene identifiers with a prefix, such as gvh:HMPREF9231_0237, appear to be sequence matches in KEGG and can belong to other species.

reaction | equation | compartment | EC | gene rule | PMID
1,4-alpha-D-Glucan:orthophosphate alpha-D-glucosyltransferase | Glucose-1-phosphate + Amylose <-> Starch + Phosphate | cytosol | 2.4.1.1 | gvh:HMPREF9231_0237 or gvg:HMPREF0421_20237 or thf:MA03_05655 or gvg:HMPREF0421_21227 or gvh:HMPREF9231_1311 or gvh:HMPREF9231_0024 | -
D-Glucoside glucohydrolase | D-Glucoside + H2O <-> ROH + D-Glucose | cytosol | 3.2.1.21 | noa:BKM31_32915 or now:GBF35_11770 | -
Cellobiose Glucohydrolase | CELB + H2O <-> 2 beta-D-Glucose | cytosol | 3.2.1.21 | noa:BKM31_32915 or now:GBF35_11770 | -
Isomaltose 6-alpha-D-glucanohydrolase | Brachiose + H2O <-> beta-D-Glucose + ALPHA-D-GLUCOSE | cytosol | 3.2.1.10 | gvh:HMPREF9231_0082 | -
1,4-beta-D-Glucan glucohydrolase | Celloheptaose + H2O <-> Cellohexaose + beta-D-Glucose | cytosol | 3.2.1.74 | - | -
1,4-beta-D-Glucan glucohydrolase | H2O + Cellohexaose <-> Cellopentaose + ALPHA-D-GLUCOSE | cytosol | 3.2.1.74 | - | -
1,4-beta-D-Glucan glucohydrolase | Cellopentaose + H2O <-> Cellotetraose + ALPHA-D-GLUCOSE | cytosol | 3.2.1.74 | - | -
maltose glucohydrolase | H2O + Maltose <-> 2 ALPHA-D-GLUCOSE | cytosol | 3.2.1.20 | bka:AH68_09835 or bbrv:B689b_1502 or ane:AN27039_2097 or gwc:GWCH70_0704 or bfr:BF1397 | -
R06088 | H2O + Sucrose <-> ALPHA-D-GLUCOSE + FRUCTOSE | cytosol | 3.2.1.20, 3.2.1.26, 3.2.1.48 | bka:AH68_09835 or bbrv:B689b_1502 or ane:AN27039_2097 or gwc:GWCH70_0704 or bfr:BF1397 | -
Maltose:phosphate 1-beta-D-glucosyltransferase | beta-D-Glucose 1-phosphate + ALPHA-D-GLUCOSE -> Phosphate + Maltose | cytosol | 2.4.1.8 | cale:FDN13_04460 | -
Maltose alpha-D-glucosylmutase | Maltose <-> TRHL | cytosol | 5.4.99.16 | gvh:HMPREF9231_1307 | -
Hexokinase | FRUCTOSE + ATP <-> ADP + H+ + 6-O-phosphonato-beta-D-fructofuranose | cytosol | 2.7.1.1, 2.7.1.4 | gvh:HMPREF9231_0350 | -
beta-D-Glucose 1-phosphate 1,6-phosphomutase | beta-D-Glucose 1-phosphate <-> beta-D-Glucose 6-phosphate | cytosol | 5.4.2.6 | mbu:Mbur_1556 or gvg:HMPREF0421_21248 or aarg:Aargi30884_05980 | -

Genes: gvh:HMPREF9231_0237, gvg:HMPREF0421_20237, thf:MA03_05655, gvg:HMPREF0421_21227, gvh:HMPREF9231_1311, gvh:HMPREF9231_0024, noa:BKM31_32915, now:GBF35_11770, mbu:Mbur_1556, gvg:HMPREF0421_21248, aarg:Aargi30884_05980, gvh:HMPREF9231_1307, gvh:HMPREF9231_0350, bka:AH68_09835, bbrv:B689b_1502, ane:AN27039_2097, gwc:GWCH70_0704, bfr:BF1397, cale:FDN13_04460, gvh:HMPREF9231_0082

Subsystem: Starch and sucrose metabolism